One subsystem of AGORA2 Blautia torques ERR1022357, a genome-scale metabolic model of Blautia torques ERR1022357, version 2.01: 4 reactions and 5 genes.

1. Phosphoglycolate Phosphatase, EC 3.1.3.18
   2-phosphonatoglycolate(3-) + Water -> glycolate + hydrogenphosphate  (cytosol)
   Genes: ERR1022357.contigs.RAST.CDS.2843 or ERR1022357.contigs.RAST.CDS.929

2. L(+)-tartrate dehydratase, EC 4.2.1.32
   L-tartrate -> Water + Oxaloacetate  (cytosol)
   Genes: ERR1022357.contigs.RAST.CDS.270 or ERR1022357.contigs.RAST.CDS.271

3. tartronate semialdehyde reductase irreversible
   2-Hydroxy-3-oxopropanoate + proton + Nicotinamide adenine dinucleotide - reduced -> D-glycerate + Nicotinamide adenine dinucleotide  (cytosol)
   Genes: ERR1022357.contigs.RAST.CDS.1791

4. tartronate semialdehyde reductase, NADP, EC 1.1.1.60
   2-Hydroxy-3-oxopropanoate + proton + Nicotinamide adenine dinucleotide phosphate - reduced <-> D-glycerate + Nicotinamide adenine dinucleotide phosphate  (cytosol)
   Genes: ERR1022357.contigs.RAST.CDS.1791

Subsystem: Glyoxylate and dicarboxylate metabolism